AGORA 1.03 Listeria monocytogenes serotype 7 SLCC 2482: Glycerophospholipid metabolism (part 1 of 2)
Organism: Listeria monocytogenes serotype 7 SLCC 2482
164 reactions and 19 genes.

- 14-methyl-hexa-decanoyl-ACP + CoA ⇌ acyl carrier protein + fa12coa,Anteiso-C17:0 CoA Anteisoheptadecanoyl-CoA in the cytosol. 14-methyl-hexa-decanoyl-ACP[acyl-carrier-protein] transferase, encoded by 863767.5.peg.1874.
- 2-methylbutanoyl-CoA(4-) + acyl carrier protein ⇌ 2-methylbutanoyl-ACP,2-methylbutyryl-ACP + CoA in the cytosol. 2-methylbutanoyl-CoA[acyl-carrier-protein] transferase, encoded by 863767.5.peg.1874.
- 12-methyl-tetra-decanoyl-ACP + CoA ⇌ acyl carrier protein + fa4coa,Anteiso-C15:0 CoA Anteisopentadecanoyl-CoA in the cytosol. 12-methyl-tetra-decanoyl-ACP[acyl-carrier-protein] transferase, encoded by 863767.5.peg.1874.
- acyl carrier protein + isobutyryl-CoA(4-) ⇌ 2-methylpropionyl-ACP,isobutyryl-ACP + CoA in the cytosol. 2-methylpropionyl-CoA[acyl-carrier-protein] transferase, encoded by 863767.5.peg.1874.
- 14-methyl-pentadecanoyl-ACP + CoA ⇌ acyl carrier protein + fa6coa,Iso-C16:0 CoA Isohexadecanoyl-CoA in the cytosol. 14-methyl-pentadecanoyl-ACP[acyl-carrier-protein] transferase, encoded by 863767.5.peg.1874.
- 15-methyl-hexa-decanoyl-ACP + CoA ⇌ acyl carrier protein + fa11coa, Iso-C17:0 CoA Isoheptadecanoyl-CoA in the cytosol. 15-methyl-hexa-decanoyl-ACP[acyl-carrier-protein] transferase, encoded by 863767.5.peg.1874.
- 13-methyl-tetra-decanoyl-ACP + CoA ⇌ acyl carrier protein + fa3coa,Iso-C15:0 CoA Isopentadecanoyl-CoA in the cytosol. 13-methyl-tetra-decanoyl-ACP[acyl-carrier-protein] transferase, encoded by 863767.5.peg.1874.
- 12-methyl-tridecanoyl-ACP + CoA ⇌ acyl carrier protein + fa1coa,Iso-C14:0 CoA Isotetradecanoyl-CoA in the cytosol. 12-methyl-tridecanoyl-ACP[acyl-carrier-protein] transferase, encoded by 863767.5.peg.1874.
- acyl carrier protein + Isovaleryl-CoA ⇌ 3-methylbutanoyl-ACP,isovaleryl-ACP + CoA in the cytosol. 3-methylbutanoyl-CoA[acyl-carrier-protein] transferase, encoded by 863767.5.peg.1874.
- CoA + Palmitoyl-ACP (n-C16:0ACP) ⇌ acyl carrier protein + Palmitoyl-CoA (n-C16:0CoA) in the cytosol. hexadecanoyl-ACP[acyl-carrier-protein] transferase, encoded by 863767.5.peg.1874.
- CoA + Octadecanoyl-ACP (n-C18:0ACP) ⇌ acyl carrier protein + Stearoyl-CoA (n-C18:0CoA) in the cytosol. stearyl-ACP[acyl-carrier-protein] transferase, encoded by 863767.5.peg.1874.
- CoA + Myristoyl-ACP (n-C14:0ACP) ⇌ acyl carrier protein + Tetradecanoyl-CoA (n-C14:0CoA) in the cytosol. tetradecanoyl-ACP[acyl-carrier-protein] transferase, encoded by 863767.5.peg.1874.
- 1-tetradecanoyl-sn-glycerol 3-phosphate + Tetradecanoyl-CoA (n-C14:0CoA) → CoA + 1,2-ditetradecanoyl-sn-glycerol 3-phosphate in the cytosol. myristoyl-1-acylglycerol-3-phosphate O-acyltransferase, encoded by 863767.5.peg.1711.
- CTP + H+ + 1,2-ditetradecanoyl-sn-glycerol 3-phosphate → CDP-1,2-ditetradecanoylglycerol + Diphosphate in the cytosol. CDP-diacylglycerol synthetase (n-C14:0) (EC 2.7.7.41), encoded by 863767.5.peg.1372.
- CDP-1,2-ditetradecanoylglycerol + Glycerol 3-phosphate → CMP + H+ + Phosphatidylglycerophosphate (ditetradecanoyl, n-C14:0) in the cytosol. Phosphatidylglycerol synthase (n-C14:0), encoded by 863767.5.peg.1453.
- CDP-1,2-ditetradecanoylglycerol + L-serine → CMP + H+ + phosphatidylserine (ditetradecanoyl, n-C14:0) in the cytosol. Phosphatidylserine syntase (n-C14:0), no gene assigned.
- H+ + phosphatidylserine (ditetradecanoyl, n-C14:0) → CO2 + phosphatidylethanolamine (ditetradecanoyl, n-C14:0) in the cytosol. Phosphatidylserine decarboxylase (n-C14:0), no gene assigned.
- 1-octadecanoyl-sn-glycerol 3-phosphate + Stearoyl-CoA (n-C18:0CoA) → CoA + 1,2-dioctadecanoyl-sn-glycerol 3-phosphate in the cytosol. stearoyl-1-acylglycerol-3-phosphate O-acyltransferase, encoded by 863767.5.peg.1711.
- CTP + H+ + 1,2-dioctadecanoyl-sn-glycerol 3-phosphate → CDP-1,2-dioctadecanoylglycerol + Diphosphate in the cytosol. CDP-diacylglycerol synthetase (n-C18:0) (EC 2.7.7.41), encoded by 863767.5.peg.1372.
- CDP-1,2-dioctadecanoylglycerol + Glycerol 3-phosphate → CMP + H+ + Phosphatidylglycerophosphate (dioctadecanoyl, n-C18:0) in the cytosol. Phosphatidylglycerol synthase (n-C18:0) (EC 2.7.8.5), encoded by 863767.5.peg.1453.
- H2O + Phosphatidylglycerophosphate (dioctadecanoyl, n-C18:0) → Phosphatidylglycerol (dioctadecanoyl, n-C18:0) + phosphate in the cytosol. phosphatidylglycerol phosphate phosphatase (n-C18:0) (EC 3.1.3.27), no gene assigned.
- 2 Phosphatidylglycerol (dioctadecanoyl, n-C18:0) ⇌ cardiolipin (tetraoctadecanoyl, n-C18:0) + Glycerol in the cytosol. stearoyl-cardiolipin synthase, encoded by 863767.5.peg.2513 or 863767.5.peg.8.
- 2 Phosphatidylglycerol (ditetradecanoyl, n-C14:0) ⇌ cardiolipin (tetratetradecanoyl, n-C14:0) + Glycerol in the cytosol. myristoyl-cardiolipin synthase, encoded by 863767.5.peg.2513 or 863767.5.peg.8.
- 2 Phosphatidylglycerol (dihexadecanoyl, n-C16:0) ⇌ cardiolipin (tetrahexadecanoyl, n-C16:0) + Glycerol in the cytosol. palmitoyl-cardiolipin synthase, encoded by 863767.5.peg.2513 or 863767.5.peg.8.
- 2 Phosphatidylglycerol (12-methyl-tetradecanoyl, anteiso-C15) ⇌ cardiolipin (12-methyl-tetradecanoyl, anteiso-C15) + Glycerol in the cytosol. anteisopentadecanoyl-cardiolipin synthase, encoded by 863767.5.peg.2513 or 863767.5.peg.8.
- 2 Phosphatidylglycerol (14-methyl-hexadecanoyl, anteiso-C17) ⇌ cardiolipin (14-methyl-hexadecanoyl, anteiso-C17) + Glycerol in the cytosol. anteisoheptadecanoyl-cardiolipin synthase, encoded by 863767.5.peg.2513 or 863767.5.peg.8.
- 2 Phosphatidylglycerol (12-methyltridecanoyl, iso-C14) ⇌ cardiolipin (12-methyl-tridecanoyl, iso-C14) + Glycerol in the cytosol. isotetradecanoyl-cardiolipin synthase, encoded by 863767.5.peg.2513 or 863767.5.peg.8.
- 2 Phosphatidylglycerol (13-methyltetradecanoyl, iso-C15) ⇌ cardiolipin (13-methyl-tetradecanoyl, iso-C15) + Glycerol in the cytosol. isopentadecanoyl-cardiolipin synthase, encoded by 863767.5.peg.2513 or 863767.5.peg.8.
- 2 Phosphatidylglycerol (14-methylpentadecanoyl, iso-C16) ⇌ cardiolipin (14-methyl-pentadecanoyl, iso-C16) + Glycerol in the cytosol. isohexadecanoyl-cardiolipin synthase, encoded by 863767.5.peg.2513 or 863767.5.peg.8.
- 2 Phosphatidylglycerol (15-methyl-hexadecanoyl, iso-C17) ⇌ cardiolipin (15-methyl-hexadecanoyl, iso-C17) + Glycerol in the cytosol. isoheptadecanoyl-cardiolipin synthase, encoded by 863767.5.peg.2513 or 863767.5.peg.8.
- Glycerol + NAD+ → glycerone + H+ + NADH in the cytosol. Glycerol dehydrogenase (EC 1.1.1.6), encoded by 863767.5.peg.1801.
- ATP + Glycerol → ADP + Glycerol 3-phosphate + H+ in the cytosol. Glycerol Kinase (EC 2.7.1.30), encoded by 863767.5.peg.1599.
- Dodecanoyl-ACP (n-C12:0ACP) + Glycerol 3-phosphate → 1-acyl-sn-glycerol 3-phosphate(2-) + acyl carrier protein in the cytosol. glycerol-3-phosphate acyltransferase (C12:0) (EC 2.3.1.15), encoded by 863767.5.peg.1340 and (863767.5.peg.1875 or 863767.5.peg.1876).
- 1-acyl-sn-glycerol 3-phosphate(2-) + Dodecanoyl-ACP (n-C12:0ACP) → acyl carrier protein + 1,2-didodecanoyl-sn-glycerol 3-phosphate in the cytosol. 1-tetradecanoyl-sn-glycerol 3-phosphate O-acyltransferase (n-C12:0) (EC 2.3.1.51), encoded by 863767.5.peg.1711.
- CTP + H+ + 1,2-didodecanoyl-sn-glycerol 3-phosphate → CDP-1,2-didodecanoylglycerol + Diphosphate in the cytosol. CDP-diacylglycerol synthetase (n-C12:0) (EC 2.7.7.41), encoded by 863767.5.peg.1372.
- CDP-1,2-didodecanoylglycerol + Glycerol 3-phosphate → CMP + H+ + Phosphatidylglycerophosphate (didodecanoyl, n-C12:0) in the cytosol. Phosphatidylglycerol synthase (n-C12:0) (EC 2.7.8.5), encoded by 863767.5.peg.1453.
- CDP-1,2-didodecanoylglycerol + L-serine → CMP + H+ + phosphatidylserine (didodecanoyl, n-C12:0) in the cytosol. Phosphatidylserine syntase (n-C12:0) (EC 2.7.8.8), no gene assigned.
- H+ + phosphatidylserine (didodecanoyl, n-C12:0) → CO2 + phosphatidylethanolamine (didodecanoyl, n-C12:0) in the cytosol. Phosphatidylserine decarboxylase (n-C12:0) (EC 4.1.1.65), no gene assigned.
- 1-acyl-sn-glycerol 3-phosphate(2-) + H2O → laurate + Glycerol 3-phosphate + H+ in the cytosol. Lysophospholipase L1 (2-acylglycerophosphotidate, n-C12:0), encoded by 863767.5.peg.1313.
- Glycerol 3-phosphate + Myristoyl-ACP (n-C14:0ACP) → 1-tetradecanoyl-sn-glycerol 3-phosphate + acyl carrier protein in the cytosol. glycerol-3-phosphate acyltransferase (C14:0) (EC 2.3.1.15), encoded by 863767.5.peg.1340 and (863767.5.peg.1875 or 863767.5.peg.1876).
- 1-tetradecanoyl-sn-glycerol 3-phosphate + Myristoyl-ACP (n-C14:0ACP) → acyl carrier protein + 1,2-ditetradecanoyl-sn-glycerol 3-phosphate in the cytosol. 1-tetradecanoyl-sn-glycerol 3-phosphate O-acyltransferase (n-C14:0) (EC 2.3.1.51), encoded by 863767.5.peg.1711.
- 1-tetradecanoyl-sn-glycerol 3-phosphate + H2O → Glycerol 3-phosphate + H+ + tetradecanoate (n-C14:0) in the cytosol. Lysophospholipase L1 (2-acylglycerophosphotidate, n-C14:0), encoded by 863767.5.peg.1313.
- Glycerol 3-phosphate + cis-tetradec-7-enoyl-[acyl-carrier protein] (n-C14:1) → 1-tetradec-7-enoyl-sn-glycerol 3-phosphate + acyl carrier protein in the cytosol. glycerol-3-phosphate acyltransferase (C14:1) (EC 2.3.1.15), encoded by 863767.5.peg.1340 and (863767.5.peg.1875 or 863767.5.peg.1876).
- 1-tetradec-7-enoyl-sn-glycerol 3-phosphate + cis-tetradec-7-enoyl-[acyl-carrier protein] (n-C14:1) → acyl carrier protein + 1,2-ditetradec-7-enoyl-sn-glycerol 3-phosphate in the cytosol. 1-tetradec-7-enoyl-sn-glycerol 3-phosphate O-acyltransferase (n-C14:1) (EC 2.3.1.51), encoded by 863767.5.peg.1711.
- CTP + H+ + 1,2-ditetradec-7-enoyl-sn-glycerol 3-phosphate → CDP-1,2-ditetradec-7-enoylglycerol + Diphosphate in the cytosol. CDP-diacylglycerol synthetase (n-C14:1) (EC 2.7.7.41), encoded by 863767.5.peg.1372.
- CDP-1,2-ditetradec-7-enoylglycerol + Glycerol 3-phosphate → CMP + H+ + Phosphatidylglycerophosphate (ditetradec-7-enoyl, n-C14:1) in the cytosol. Phosphatidylglycerol synthase (n-C14:1), encoded by 863767.5.peg.1453.
- 1-tetradec-7-enoyl-sn-glycerol 3-phosphate + H2O → Glycerol 3-phosphate + H+ + tetradecenoate (n-C14:1) in the cytosol. Lysophospholipase L1 (2-acylglycerophosphotidate, n-C14:1), encoded by 863767.5.peg.1313.
- Glycerol 3-phosphate + Palmitoyl-ACP (n-C16:0ACP) → 1-hexadecanoyl-sn-glycerol 3-phosphate + acyl carrier protein in the cytosol. glycerol-3-phosphate acyltransferase (C16:0) (EC 2.3.1.15), encoded by 863767.5.peg.1340 and (863767.5.peg.1875 or 863767.5.peg.1876).
- 1-hexadecanoyl-sn-glycerol 3-phosphate + Palmitoyl-CoA (n-C16:0CoA) → CoA + 1,2-dihexadecanoyl-sn-glycerol 3-phosphate in the cytosol. palmitoyl-1-acylglycerol-3-phosphate O-acyltransferase, encoded by 863767.5.peg.1711.
- CTP + H+ + 1,2-dihexadecanoyl-sn-glycerol 3-phosphate → CDP-1,2-dihexadecanoylglycerol + Diphosphate in the cytosol. CDP-diacylglycerol synthetase (n-C16:0) (EC 2.7.7.41), encoded by 863767.5.peg.1372.
- CDP-1,2-dihexadecanoylglycerol + Glycerol 3-phosphate → CMP + H+ + Phosphatidylglycerophosphate (dihexadecanoyl, n-C16:0) in the cytosol. Phosphatidylglycerol synthase (n-C16:0) (EC 2.7.8.5), encoded by 863767.5.peg.1453.
- CDP-1,2-dihexadecanoylglycerol + L-serine → CMP + H+ + phosphatidylserine (dihexadecanoyl, n-C16:0) in the cytosol. Phosphatidylserine syntase (n-C16:0) (EC 2.7.8.8), no gene assigned.
- H+ + phosphatidylserine (dihexadecanoyl, n-C16:0) → CO2 + phosphatidylethanolamine (dihexadecanoyl, n-C16:0) in the cytosol. Phosphatidylserine decarboxylase (n-C16:0) (EC 4.1.1.65), no gene assigned.
- 1-hexadecanoyl-sn-glycerol 3-phosphate + Palmitoyl-ACP (n-C16:0ACP) → acyl carrier protein + 1,2-dihexadecanoyl-sn-glycerol 3-phosphate in the cytosol. 1-hexadecanoyl-sn-glycerol 3-phosphate O-acyltransferase (n-C16:0) (EC 2.3.1.51), encoded by 863767.5.peg.1711.
- 1-hexadecanoyl-sn-glycerol 3-phosphate + H2O → Glycerol 3-phosphate + H+ + Hexadecanoate (n-C16:0) in the cytosol. Lysophospholipase L1 (2-acylglycerophosphotidate, n-C16:0), encoded by 863767.5.peg.1313.
- Glycerol 3-phosphate + cis-hexadec-9-enoyl-[acyl-carrier protein] (n-C16:1) → 1-hexadec-9-enoyl-sn-glycerol 3-phosphate + acyl carrier protein in the cytosol. glycerol-3-phosphate acyltransferase (C16:1) (EC 2.3.1.15), encoded by 863767.5.peg.1340 and (863767.5.peg.1875 or 863767.5.peg.1876).
- 1-hexadec-9-enoyl-sn-glycerol 3-phosphate + cis-hexadec-9-enoyl-[acyl-carrier protein] (n-C16:1) → acyl carrier protein + 1,2-dihexadec-9-enoyl-sn-glycerol 3-phosphate in the cytosol. 1-hexadec-7-enoyl-sn-glycerol 3-phosphate O-acyltransferase (n-C16:1) (EC 2.3.1.51), encoded by 863767.5.peg.1711.
- CTP + H+ + 1,2-dihexadec-9-enoyl-sn-glycerol 3-phosphate → CDP-1,2-dihexadec-9-enoylglycerol + Diphosphate in the cytosol. CDP-diacylglycerol synthetase (n-C16:1) (EC 2.7.7.41), encoded by 863767.5.peg.1372.
- CDP-1,2-dihexadec-9-enoylglycerol + Glycerol 3-phosphate → CMP + H+ + Phosphatidylglycerophosphate (dihexadec-9-enoyl, n-C16:1) in the cytosol. Phosphatidylglycerol synthase (n-C16:1) (EC 2.7.8.5), encoded by 863767.5.peg.1453.
- 1-hexadec-9-enoyl-sn-glycerol 3-phosphate + H2O → Glycerol 3-phosphate + H+ + Hexadecenoate (n-C16:1) in the cytosol. Lysophospholipase L1 (2-acylglycerophosphotidate, n-C16:1), encoded by 863767.5.peg.1313.
- Glycerol 3-phosphate + Octadecanoyl-ACP (n-C18:0ACP) → 1-octadecanoyl-sn-glycerol 3-phosphate + acyl carrier protein in the cytosol. glycerol-3-phosphate acyltransferase (C18:0) (EC 2.3.1.15), encoded by 863767.5.peg.1340 and (863767.5.peg.1875 or 863767.5.peg.1876).
- 1-octadecanoyl-sn-glycerol 3-phosphate + Octadecanoyl-ACP (n-C18:0ACP) → acyl carrier protein + 1,2-dioctadecanoyl-sn-glycerol 3-phosphate in the cytosol. 1-octadecanoyl-sn-glycerol 3-phosphate O-acyltransferase (n-C18:0) (EC 2.3.1.51), encoded by 863767.5.peg.1711.
- H2O + 1,2-dioctadecanoyl-sn-glycerol 3-phosphate → 1,2-Diacyl-sn-glycerol (dioctadecanoyl, n-C18:0) + phosphate in the cytosol. Phosphatidate phosphatase (n-C18:0), no gene assigned.
- 1,2-Diacyl-sn-glycerol (dioctadecanoyl, n-C18:0) + ATP → ADP + H+ + 1,2-dioctadecanoyl-sn-glycerol 3-phosphate in the cytosol. diacylglycerol kinase (n-C18:0), encoded by 863767.5.peg.1523.
- 1-octadecanoyl-sn-glycerol 3-phosphate + H2O → Glycerol 3-phosphate + H+ + octadecanoate (n-C18:0) in the cytosol. Lysophospholipase L1 (2-acylglycerophosphotidate, n-C18:0), encoded by 863767.5.peg.1313.
- Glycerol 3-phosphate + cis-octadec-11-enoyl-[acyl-carrier protein] (n-C18:1) → 1-octadec-11-enoyl-sn-glycerol 3-phosphate + acyl carrier protein in the cytosol. glycerol-3-phosphate acyltransferase (C18:1) (EC 2.3.1.15), encoded by 863767.5.peg.1340 and (863767.5.peg.1875 or 863767.5.peg.1876).
- 1-octadec-11-enoyl-sn-glycerol 3-phosphate + cis-octadec-11-enoyl-[acyl-carrier protein] (n-C18:1) → acyl carrier protein + 1,2-dioctadec-11-enoyl-sn-glycerol 3-phosphate in the cytosol. 1-octadec-7-enoyl-sn-glycerol 3-phosphate O-acyltransferase (n-C18:1) (EC 2.3.1.51), encoded by 863767.5.peg.1711.
- CTP + H+ + 1,2-dioctadec-11-enoyl-sn-glycerol 3-phosphate → CDP-1,2-dioctadec-11-enoylglycerol + Diphosphate in the cytosol. CDP-diacylglycerol synthetase (n-C18:1) (EC 2.7.7.41), encoded by 863767.5.peg.1372.
- CDP-1,2-dioctadec-11-enoylglycerol + Glycerol 3-phosphate → CMP + H+ + Phosphatidylglycerophosphate (dioctadec-11-enoyl, n-C18:1) in the cytosol. Phosphatidylglycerol synthase (n-C18:1) (EC 2.7.8.5), encoded by 863767.5.peg.1453.
- 1-octadec-11-enoyl-sn-glycerol 3-phosphate + H2O → Glycerol 3-phosphate + H+ + octadecenoate (n-C18:1) in the cytosol. Lysophospholipase L1 (2-acylglycerophosphotidate, n-C18:1), encoded by 863767.5.peg.1313.
- fa4coa,Anteiso-C15:0 CoA Anteisopentadecanoyl-CoA + Glycerol 3-phosphate + H+ → 1-anteisopentadecanoyl-sn-glycerol 3-phosphate (12-methyl-tetradecanoyl, anteiso-C15) + CoA in the cytosol. anteisopentadecanoyl-glycerol-3-phosphate O-acyltransferase, encoded by 863767.5.peg.1340 and (863767.5.peg.1875 or 863767.5.peg.1876).
- 1-anteisopentadecanoyl-sn-glycerol 3-phosphate (12-methyl-tetradecanoyl, anteiso-C15) + fa4coa,Anteiso-C15:0 CoA Anteisopentadecanoyl-CoA → CoA + H+ + 1,2-dianteisopentadecanoyl-sn-glycerol 3-phosphate (12-methyl-tetradecanoyl, anteiso-C15) in the cytosol. anteisopentadecanoyl-1-acylglycerol-3-phosphate O-acyltransferase, encoded by 863767.5.peg.1711.
- CTP + H+ + 1,2-dianteisopentadecanoyl-sn-glycerol 3-phosphate (12-methyl-tetradecanoyl, anteiso-C15) → CDP-1,2-dianteisopentadecanoylglycerol (12-methyl-tetradecanoyl, anteiso-C15) + Diphosphate in the cytosol. anteisopentadecanoyl-phosphatidate cytidylyltransferase, encoded by 863767.5.peg.1372.
- CDP-1,2-dianteisopentadecanoylglycerol (12-methyl-tetradecanoyl, anteiso-C15) + Glycerol 3-phosphate → CMP + H+ + Phosphatidylglycerophosphate (12-methyl-tetradecanoyl, anteiso-C15) in the cytosol. anteisopentadecanoyl-CDPdiacylglycerolsn-glycerol-3-phosphate 3-phosphatidyltransferase, encoded by 863767.5.peg.1453.
- fa12coa,Anteiso-C17:0 CoA Anteisoheptadecanoyl-CoA + Glycerol 3-phosphate → 1-anteisoheptadecanoyl-sn-glycerol 3-phosphate (14-methyl-hexadecanoyl, anteiso-C17) + CoA in the cytosol. anteisoheptadecanoyl-glycerol-3-phosphate O-acyltransferase, encoded by 863767.5.peg.1340 and (863767.5.peg.1875 or 863767.5.peg.1876).
- 1-anteisoheptadecanoyl-sn-glycerol 3-phosphate (14-methyl-hexadecanoyl, anteiso-C17) + fa12coa,Anteiso-C17:0 CoA Anteisoheptadecanoyl-CoA → CoA + 1,2-dianteisoheptadecanoyl-sn-glycerol 3-phosphate (14-methyl-hexadecanoyl, anteiso-C17) in the cytosol. anteisoheptadecanoyl-1-acylglycerol-3-phosphate O-acyltransferase, encoded by 863767.5.peg.1711.
- CTP + H+ + 1,2-dianteisoheptadecanoyl-sn-glycerol 3-phosphate (14-methyl-hexadecanoyl, anteiso-C17) → CDP-1,2-dianteisoheptadecanoylglycerol (14-methyl-hexadecanoyl, anteiso-C17) + Diphosphate in the cytosol. anteisoheptadecanoyl-phosphatidate cytidylyltransferase, encoded by 863767.5.peg.1372.
- CDP-1,2-dianteisoheptadecanoylglycerol (14-methyl-hexadecanoyl, anteiso-C17) + Glycerol 3-phosphate → CMP + H+ + Phosphatidylglycerophosphate (14-methyl-hexadecanoyl, anteiso-C17) in the cytosol. anteisoheptadecanoyl-CDPdiacylglycerolsn-glycerol-3-phosphate 3-phosphatidyltransferase, encoded by 863767.5.peg.1453.
- H2O + Phosphatidylglycerophosphate (14-methyl-hexadecanoyl, anteiso-C17) → Phosphatidylglycerol (14-methyl-hexadecanoyl, anteiso-C17) + phosphate in the cytosol. anteisoheptadecanoyl-Phosphatidylglycerophosphate phosphohydrolase, no gene assigned.
- CDP-1,2-dianteisoheptadecanoylglycerol (14-methyl-hexadecanoyl, anteiso-C17) + L-serine → CMP + H+ + Phosphatidylserine (14-methyl-hexadecanoyl, anteiso-C17) in the cytosol. anteisoheptadecanoyl-CDPdiacylglycerol-serine O-phosphatidyltransferase, no gene assigned.
- H+ + Phosphatidylserine (14-methyl-hexadecanoyl, anteiso-C17) → CO2 + Phosphatidylethanolamine (14-methyl-hexadecanoyl, anteiso-C17) in the cytosol. anteisoheptadecanoyl-phosphatidylserine decarboxylase, no gene assigned.
- H2O + 1,2-dianteisoheptadecanoyl-sn-glycerol 3-phosphate (14-methyl-hexadecanoyl, anteiso-C17) → 1,2-Dianteisoheptadecanoyl-sn-glycerol + phosphate in the cytosol. anteisoheptadecanoyl-phosphatidic acid phosphatase, no gene assigned.
- 1,2-Dianteisoheptadecanoyl-sn-glycerol + UDPglucose ⇌ H+ + Monoglucosyl-1,2 dianteisoheptadecanoylglycerol + UDP in the cytosol. anteisoheptadecanoyl-UDP-glucosyltransferase (monoglucosyl), no gene assigned.